Tryptophan metabolism in Streptococcus mitis SK569
Subsystem of AGORA2 Streptococcus mitis SK569, a genome-scale metabolic model of Streptococcus mitis SK569, version 2.01. It holds 14 reactions and 17 genes.

reaction | equation | compartment | EC | gene rule | PMID
5-Hydroxy-L-Tryptophan Decarboxy-Lyase | 5-hydroxy-L-tryptophan + H+ -> CO2 + Serotonin | cytosol | 4.1.1.28 | HMPREF9959_RS12145 or WP_000058177.1 | -
5-Hydroxykynurenamine Decarboxy-Lyase | 5-hydroxykynurenine + H+ -> 5-Hydroxykynurenamine + CO2 | cytosol | 4.1.1.28 | WP_000058177.1 or HMPREF9959_RS12145 | -
Acetyl Coenzyme A C-Acetyltransferase | 2 Acetyl-CoA <-> Acetoacetyl-CoA + CoA | cytosol | 2.3.1.9 | - | -
anthranilate synthase | chorismate + L-glutamine -> anthranilate + L-glutamate + H+ + Pyruvate | cytosol | 4.1.3.27 | 1035187.4.1394_1.peg or 1035187.4.1395_2.peg | -
anthranilate phosphoribosyltransferase | anthranilate + 5-Phospho-alpha-D-ribose 1-diphosphate -> Diphosphate + N-(5-Phospho-D-ribosyl)anthranilate | cytosol | 2.4.2.18 | 1035187.4.1396_5.peg | -
phosphoribosylanthranilate isomerase | N-(5-Phospho-D-ribosyl)anthranilate <-> 1-(2-Carboxyphenylamino)-1-deoxy-D-ribulose 5-phosphate | cytosol | 5.3.1.24 | 1035187.4.1398_6.peg | -
indole-3-glycerol-phosphate synthase | 1-(2-Carboxyphenylamino)-1-deoxy-D-ribulose 5-phosphate + H+ -> C-(3-Indolyl)-glycerol 3-phosphate + CO2 + H2O | cytosol | 4.1.1.48 | 1035187.4.1397_9.peg | -
tryptophan synthase (indoleglycerol phosphate) | C-(3-Indolyl)-glycerol 3-phosphate + L-serine -> Glyceraldehyde 3-phosphate + H2O + L-tryptophan | cytosol | 4.2.1.20 | 1035187.4.1393_11.peg or 1035187.4.1399_11.peg or 1035187.4.1400_10.peg | -
(1S,2R)-1-C-(indol-3-yl)glycerol 3-phosphate | C-(3-Indolyl)-glycerol 3-phosphate <-> Glyceraldehyde 3-phosphate + Indole | cytosol | 4.2.1.20 | HMPREF9959_RS10035 and (HMPREF9959_RS0102590 or HMPREF9959_RS10030) | -
tryptophan synthase (indole) | Indole + L-serine -> H2O + L-tryptophan | cytosol | 4.2.1.122, 4.2.1.20 | (HMPREF9959_RS0102590 or HMPREF9959_RS10030) and HMPREF9959_RS10035 | -
L-Tryptophan Decarboxy-Lyase | H+ + L-tryptophan -> CO2 + Tryptamine | cytosol | 4.1.1.28 | HMPREF9959_RS12145 or WP_000058177.1 | -
anthranilate synthase 2 | chorismate + Ammonium -> anthranilate + H2O + H+ + Pyruvate | cytosol | 4.1.3.27 | HMPREF9959_RS10005 and HMPREF9959_RS10010 | -
5-(2-Formylethyl)-4,6-dihydroxypicolinate: NADP+ Oxidoreductase | 5-(beta-Formylethyl)-4,6-dihydroxypicolinate + H2O + NADP+ <-> 5-(beta-Carboxyethyl)-4,6-dihydroxypicolinate + 2 H+ + NADPH | cytosol | - | WP_000542498.1 or HMPREF9959_RS09580 | -
5-(2-Formylethyl)-4,6-dihydroxypicolinate: NAD+ Oxidoreductase | 5-(beta-Formylethyl)-4,6-dihydroxypicolinate + H2O + NAD+ <-> 5-(beta-Carboxyethyl)-4,6-dihydroxypicolinate + 2 H+ + NADH | cytosol | - | WP_000542498.1 or HMPREF9959_RS09580 | -

Genes: HMPREF9959_RS12145, WP_000058177.1, 1035187.4.1396_5.peg, 1035187.4.1394_1.peg, 1035187.4.1395_2.peg, HMPREF9959_RS10005, HMPREF9959_RS10010, WP_000542498.1, HMPREF9959_RS09580, 1035187.4.1397_9.peg, 1035187.4.1398_6.peg, 1035187.4.1393_11.peg, 1035187.4.1399_11.peg, 1035187.4.1400_10.peg, HMPREF9959_RS0102590, HMPREF9959_RS10030, HMPREF9959_RS10035